One subsystem of Model Exported from COBRA Toolbox (EnuhBlaise/Halomonas-elongata-Genome-Scale-Model), a genome-scale metabolic model of Halomonas: 7 reactions and 9 genes.
The model file names no subsystems; reactions are grouped by the subsystem or pathway that their identifiers have in BiGG, VMH, KEGG or MetaCyc, so a group may be only a fragment of its pathway.

reaction | equation | compartment | EC | gene rule | PMID
Isocitrate lyase | Isocitrate => Succinate + Glyoxylate | unknownCompartment1 | 4.1.3.1 | fig_2745_489_peg_1365 | -
Malate synthase | H2O + Acetyl-CoA + Glyoxylate => H+ + CoA + L-Malate | unknownCompartment1 | 2.3.3.9 | fig_2745_489_peg_848 | -
Malic enzyme (NAD) | NAD+ + L-Malate => NADH + Pyruvate + CO2 | unknownCompartment1 | 1.1.1.39 | fig_2745_489_peg_3439 or fig_2745_489_peg_3594 | -
Inorganic diphosphatase | H2O + Diphosphate => 2 Phosphate + H+ | unknownCompartment1 | 3.6.1.1 | fig_2745_489_peg_3480 or fig_2745_489_peg_3503 or fig_2745_489_peg_712 | -
Inorganic triphosphatase | H2O + Inorganic triphosphate => Phosphate + H+ + Diphosphate | unknownCompartment1 | 3.6.1.25 | fig_2745_489_peg_712 | -
Phosphoenolpyruvate carboxylase | H2O + CO2 + Phosphoenolpyruvate => Phosphate + H+ + Oxaloacetate | unknownCompartment1 | 4.1.1.31 | fig_2745_489_peg_3591 | -
Phosphoenolpyruvate carboxykinase | ATP + Oxaloacetate => ADP + CO2 + Phosphoenolpyruvate | unknownCompartment1 | 4.1.1.49 | fig_2745_489_peg_3177 | -

Genes: fig_2745_489_peg_1365, fig_2745_489_peg_848, fig_2745_489_peg_3439, fig_2745_489_peg_3594, fig_2745_489_peg_3480, fig_2745_489_peg_3503, fig_2745_489_peg_712, fig_2745_489_peg_3591, fig_2745_489_peg_3177

Subsystem: Anaplerotic Reactions